# De Novo Triacylglycerol Biosynthesis TG(18:1(9Z)/22:6(4Z,7Z,10Z,13Z,16Z,19Z)/18:2(9Z,12Z)) (SMP0155243, PW156912)

Organism: Bos taurus
Category: Metabolite Pathway / Metabolic
Propagated by homology from SMP0022554

## Description
A triglyceride (TG, triacylglycerol, TAG, or triacylglyceride) is an ester derived from glycerol and three fatty acids. Triglycerides are the main constituents of body fat in humans and other animals, as well as vegetable fat. They are also present in the blood to enable the bidirectional transference of adipose fat and blood glucose from the liver, and are a major component of human skin oils. (Wikipedia) De novo biosynthesis of triglycerides is also known as the phosphatidic acid pathway, and it is mainly associated with the liver and adipose tissue. All membrane-localized enzymes are coloured dark green in the image. First, dihydroxyacetone phosphate (or glycerone phosphate) from glycolysis is used by the cytosolic enzyme glycerol-3-phosphate dehydrogenase [NAD(+)] to synthesize sn-glycerol 3-phosphate. Second, the mitochondrial outer membrane enzyme glycerol-3-phosphate acyltransferase esterifies an acyl-group to the sn-1 position of sn-glycerol 3-phosphate to form 1-acyl-sn-glycerol 3-phosphate (lysophosphatidic acid or LPA). The next three steps are localized to the endoplasmic reticulum membrane. The enzyme 1-acyl-sn-glycerol-3-phosphate acyltransferase converts LPA into phosphatidic acid (1,2-diacyl-sn-glycerol 3-phosphate) by esterifying an acyl-group to the sn-2 position of the glycerol backbone. Next, magnesium-dependent phosphatidate phosphatase catalyzes the conversion of phosphatidic acid into diacylglycerol. Last, the enzyme diacylglycerol O-acyltransferase synthesizes triacylglycerol from diacylglycerol and a fatty acyl-CoA.

## Proteins
Glycerol-3-phosphate dehydrogenase [NAD(+)], cytoplasmic (GPD1, Q5EA88)

## Metabolites
Coenzyme A; DG(18:1(9Z)/22:6(4Z,7Z,10Z,13Z,16Z,19Z)/0:0); Dihydroxyacetone phosphate; Docosahexaenoyl-CoA; Glycerol 3-phosphate; Hydrogen Ion; Linoleoyl-CoA; LysoPA(18:1(9Z)/0:0); NAD; NADH; Oleoyl-CoA; PA(18:1(9Z)/22:6(4Z,7Z,10Z,13Z,16Z,19Z)); Phosphate; TG(18:1(9Z)/22:6(4Z,7Z,10Z,13Z,16Z,19Z)/18:2(9Z,12Z)); Water

## Reactions among these elements
1. Dihydroxyacetone phosphate + NADH => Glycerol 3-phosphate + NAD; catalyst: Glycerol-3-phosphate dehydrogenase [NAD(+)], cytoplasmic (GPD1)
2. Oleoyl-CoA + Glycerol 3-phosphate => Coenzyme A + LysoPA(18:1(9Z)/0:0); catalyst: Glycerol-3-phosphate acyltransferase (GNPAT), glycerol-3-phosphate acyltransferase
3. LysoPA(18:1(9Z)/0:0) + Docosahexaenoyl-CoA => Coenzyme A + PA(18:1(9Z)/22:6(4Z,7Z,10Z,13Z,16Z,19Z)); catalyst: 1-Acyl-sn-glycerol-3-phosphate acyltransferase (AGPAT1)
4. PA(18:1(9Z)/22:6(4Z,7Z,10Z,13Z,16Z,19Z)) + Water => DG(18:1(9Z)/22:6(4Z,7Z,10Z,13Z,16Z,19Z)/0:0) + Phosphate; catalyst: Phosphatidate phosphatase
5. DG(18:1(9Z)/22:6(4Z,7Z,10Z,13Z,16Z,19Z)/0:0) + Linoleoyl-CoA => TG(18:1(9Z)/22:6(4Z,7Z,10Z,13Z,16Z,19Z)/18:2(9Z,12Z)) + Coenzyme A; catalyst: Diacylglycerol O-acyltransferase

## References
PMID 16305752, PMID 16276094, PMID 11860120, PMID 19393038, PMID 11827942, PMID 12077321